SRR9274971.asm1 (Gibbons-Lab/2021_microbiome_course_data): Transport, solvent extrusion
Organism: an organism or community that the file does not name
19 reactions and 10 genes.
The model file names no subsystems; reactions are grouped by the subsystem or pathway that their identifiers have in BiGG, VMH, KEGG or MetaCyc, so a group may be only a fragment of its pathway.

1. Ampicilin  transport out via proton antiport TtgABC system  cytoplasmexternal (APCt5)
   Ampicillin [cytosol] + H+ [periplasm] -> Ampicillin [extracellular space] + H+ [cytosol]
   Genes: (k141_447_3 and k141_935_3 and k141_935_4) or (k141_917_25 and k141_917_26 and k141_917_27)

2. Ampicilin  transport out via proton antiport TtgABC system  periplasmexternal (APCt6)
   Ampicillin [periplasm] + H+ [periplasm] -> Ampicillin [extracellular space] + H+ [cytosol]
   Genes: (k141_447_3 and k141_935_3 and k141_935_4) or (k141_917_25 and k141_917_26 and k141_917_27)

3. Chloramphenicol extrusion (CMt2ex)
   Chloramphenicol [cytosol] + H+ [periplasm] -> Chloramphenicol [extracellular space] + H+ [cytosol]
   Genes: (k141_447_3 and k141_935_3 and k141_935_4) or (k141_917_25 and k141_917_26 and k141_917_27)

4. Chloramphenicol extrusion via ABC system (CMtexabc)
   ATP [cytosol] + Chloramphenicol [cytosol] + H2O [cytosol] -> ADP [cytosol] + Chloramphenicol [extracellular space] + H+ [cytosol] + Phosphate [cytosol]
   Genes: k141_43_11

5. Formaldehyde extrusion pump (FALDep)
   Formaldehyde [cytosol] + H+ [periplasm] -> Formaldehyde [extracellular space] + H+ [cytosol]
   Genes: k141_443_19 and k141_935_4

6. Formaldehyde extrusion  pp (FALDtpp2)
   Formaldehyde [cytosol] + H+ [periplasm] -> Formaldehyde [periplasm] + H+ [cytosol]
   Genes: k141_6_255

7. Indole 3 acetic acid export  periplasm (IND3ACtpp)
   H+ [periplasm] + Indole 3 acetate [cytosol] -> H+ [cytosol] + Indole 3 acetate [periplasm]

8. Indole transport out via proton antiport  cytosolexternal (INDOLEt5)
   H+ [periplasm] + Indole [cytosol] -> H+ [cytosol] + Indole [extracellular space]
   Genes: (k141_447_3 and k141_935_3 and k141_935_4) or (k141_917_25 and k141_917_26 and k141_917_27)

9. Indole transport out via proton antiport  periplasmexternal (INDOLEt6)
   H+ [periplasm] + Indole [periplasm] -> H+ [cytosol] + Indole [extracellular space]
   Genes: (k141_447_3 and k141_935_3 and k141_935_4) or (k141_917_25 and k141_917_26 and k141_917_27)

10. M xylene  transport out via proton antiport  cytosolexternal (MXYLt5)
   H+ [periplasm] + M-Xylene [cytosol] -> H+ [cytosol] + M-Xylene [extracellular space]
   Genes: (k141_447_3 and k141_935_3 and k141_935_4) or (k141_917_25 and k141_917_26 and k141_917_27)

11. M xylene transport out via proton antiport  periplasmexternal (MXYLt6)
   H+ [periplasm] + M-Xylene [periplasm] -> H+ [cytosol] + M-Xylene [extracellular space]
   Genes: (k141_447_3 and k141_935_3 and k141_935_4) or (k141_917_25 and k141_917_26 and k141_917_27)

12. Phenylethanol extrusiont via ABC system (PEALtabc)
   ATP [cytosol] + H2O [cytosol] + Phenylethyl alcohol [cytosol] -> ADP [cytosol] + H+ [cytosol] + Phenylethyl alcohol [extracellular space] + Phosphate [cytosol]
   Genes: k141_43_11

13. P xylene  transport out via proton antiport  cytosolexternal (PXYLt5)
   H+ [periplasm] + P-methyltoluene [cytosol] -> H+ [cytosol] + P-methyltoluene [extracellular space]
   Genes: (k141_447_3 and k141_935_3 and k141_935_4) or (k141_917_25 and k141_917_26 and k141_917_27)

14. P xylene transport out via proton antiport  periplasmexternal (PXYLt6)
   H+ [periplasm] + P-methyltoluene [periplasm] -> H+ [cytosol] + P-methyltoluene [extracellular space]
   Genes: (k141_447_3 and k141_935_3 and k141_935_4) or (k141_917_25 and k141_917_26 and k141_917_27)

15. Toluene  transport out via proton antiport  cytosolexternal (TOLt5)
   H+ [periplasm] + Toluene [cytosol] -> H+ [cytosol] + Toluene [extracellular space]
   Genes: (k141_447_3 and k141_935_3 and k141_935_4) or (k141_917_25 and k141_917_26 and k141_917_27)

16. Toluene  transport out via proton antiport  cytosolperiplasm (TOLt7)
   H+ [periplasm] + Toluene [cytosol] -> H+ [cytosol] + Toluene [periplasm]
   Genes: k141_804_14

17. Toluene transport out via proton antiport  periplasmexternal (TOLt6)
   H+ [periplasm] + Toluene [periplasm] -> H+ [cytosol] + Toluene [extracellular space]
   Genes: (k141_447_3 and k141_935_3 and k141_935_4) or (k141_917_25 and k141_917_26 and k141_917_27)

18. Tetracycline transport via TtgABC  system (TTRCYCt5)
   H+ [periplasm] + Tetracycline [cytosol] -> H+ [cytosol] + Tetracycline [extracellular space]
   Genes: (k141_447_3 and k141_935_3 and k141_935_4) or (k141_917_25 and k141_917_26 and k141_917_27)

19. Tetracycline Efflux  MSF (TTRCYCt7pp)
   H+ [periplasm] + Tetracycline [cytosol] -> H+ [cytosol] + Tetracycline [periplasm]
   Genes: k141_804_14